Benzoxazinoid biosynthesis in Yersinia enterocolitica serotype O:8 / biotype 1B (strain 8081)
Subsystem of Path2Models BMID000000141008, a genome-scale metabolic model of Yersinia enterocolitica serotype O:8 / biotype 1B (strain 8081). It holds 1 reaction and 1 gene.
The model assigns no subsystems; reactions are grouped by the KEGG pathway of their KEGG reaction, so a group may be only a fragment of its pathway. Arrows are two-way because the pipeline did not curate directions.

1. (1S,2R)-1-C-(indol-3-yl)glycerol 3-phosphate D-glyceraldehyde-3-phosphate-lyase, EC 4.1.2.8, 4.2.1.20
   indole + D-glyceraldehyde 3-phosphate ⇌ (1S,2R)-1-C-(indol-3-yl)glycerol 3-phosphate(2-)  (intracellular)
   Genes: YE2214
   KEGG R02340